One subsystem of genome4 (anttonalberdi/metadeep), a genome-scale metabolic model of an organism or community that the file does not name: 17 reactions and 19 genes.
The model file names no subsystems; reactions are grouped by the subsystem or pathway that their identifiers have in BiGG, VMH, KEGG or MetaCyc, so a group may be only a fragment of its pathway.

1. methionine—tRNA ligase
   initiator tRNAMet + L-methionine + ATP ⇌ an L-methionyl-[initiator tRNAMet] + diphosphate + AMP  (cytosol)
   Genes: NODE_14_length_219794_cov_16.904578_119

2. methionine—tRNA ligase
   elongator tRNAMet + L-methionine + ATP → an L-methionyl-[elongator tRNAMet] + diphosphate + AMP  (cytosol)
   Genes: NODE_14_length_219794_cov_16.904578_119

3. phenylalanine—tRNA ligase
   a tRNAPhe + L-phenylalanine + ATP → an L-phenylalanyl-[tRNAPhe] + diphosphate + AMP  (cytosol)
   Genes: (NODE_397_length_43531_cov_16.157650_35) or (NODE_397_length_43531_cov_16.157650_36)

4. threonine—tRNA ligase
   a tRNAThr + L-threonine + ATP → an L-threonyl-[tRNAThr] + diphosphate + AMP  (cytosol)
   Genes: NODE_533_length_36560_cov_16.272976_33

5. histidine—tRNA ligase
   a tRNAHis + L-histidine + ATP → an L-histidyl-[tRNAHis] + diphosphate + AMP  (cytosol)
   Genes: NODE_14_length_219794_cov_16.904578_37

6. isoleucine—tRNA ligase
   a tRNAIle + L-isoleucine + ATP → an L-isoleucyl-[tRNAIle] + diphosphate + AMP  (cytosol)
   Genes: NODE_93_length_104323_cov_17.509984_90

7. L-serine:tRNASer ligase (AMP-forming)
   a tRNAser + L-serine + ATP → an L-seryl-[tRNAser] + diphosphate + AMP  (cytosol)
   Genes: NODE_93_length_104323_cov_17.509984_62

8. asparagine—tRNA ligase
   tRNAAsn + L-asparagine + ATP → an L-asparaginyl-[tRNAAsn] + diphosphate + AMP  (cytosol)
   Genes: NODE_3241_length_9547_cov_15.992731_8

9. leucine—tRNA ligase
   a tRNALeu + L-leucine + ATP → an L-leucyl-[tRNALeu] + diphosphate + AMP  (cytosol)
   Genes: NODE_93_length_104323_cov_17.509984_15

10. glycine—tRNA ligase
   a tRNAGly + glycine + ATP → a glycyl-[tRNAGly] + diphosphate + AMP  (cytosol)
   Genes: NODE_112_length_94190_cov_16.593605_33

11. aspartate—tRNA ligase
   tRNAasp + L-aspartate + ATP → an L-aspartyl-[tRNAasp] + diphosphate + AMP  (cytosol)
   Genes: (NODE_165_length_76063_cov_17.243185_50) or (NODE_356_length_46182_cov_17.607432_5)

12. valine—tRNA ligase
   a tRNAVal + L-valine + ATP → an L-valyl-[tRNAVal] + diphosphate + AMP  (cytosol)
   Genes: NODE_507_length_37526_cov_16.990099_25

13. cysteine—tRNA ligase
   a tRNACys + L-cysteine + ATP → an L-cysteinyl-[tRNACys] + diphosphate + AMP  (cytosol)
   Genes: NODE_86_length_108149_cov_17.995384_11

14. lysine—tRNA ligase
   L-lysine + a tRNALys + ATP → an L-lysyl-[tRNALys] + diphosphate + AMP  (cytosol)
   Genes: NODE_845_length_25741_cov_16.174531_9

15. tyrosine—tRNA ligase
   a tRNATyr + L-tyrosine + ATP → an L-tyrosyl-[tRNATyr] + diphosphate + AMP  (cytosol)
   Genes: (NODE_93_length_104323_cov_17.509984_103) or (NODE_14_length_219794_cov_16.904578_157)

16. proline—tRNA ligase
   a tRNAPro + L-proline + ATP → an L-prolyl-[tRNAPro] + diphosphate + AMP  (cytosol)
   Genes: NODE_406_length_42898_cov_17.258082_34

17. arginine—tRNA ligase
   a tRNAArg + L-arginine + ATP → an L-arginyl-[tRNAArg] + diphosphate + AMP  (cytosol)
   Genes: NODE_14_length_219794_cov_16.904578_117

Genes: NODE_14_length_219794_cov_16.904578_119, NODE_397_length_43531_cov_16.157650_35, NODE_397_length_43531_cov_16.157650_36, NODE_533_length_36560_cov_16.272976_33, NODE_14_length_219794_cov_16.904578_37, NODE_93_length_104323_cov_17.509984_90, NODE_93_length_104323_cov_17.509984_62, NODE_3241_length_9547_cov_15.992731_8, NODE_93_length_104323_cov_17.509984_15, NODE_112_length_94190_cov_16.593605_33, NODE_165_length_76063_cov_17.243185_50, NODE_356_length_46182_cov_17.607432_5, NODE_507_length_37526_cov_16.990099_25, NODE_86_length_108149_cov_17.995384_11, NODE_845_length_25741_cov_16.174531_9, NODE_93_length_104323_cov_17.509984_103, NODE_14_length_219794_cov_16.904578_157, NODE_406_length_42898_cov_17.258082_34, NODE_14_length_219794_cov_16.904578_117

Subsystem: tRNA charging